Cardiolipin Biosynthesis CL(22:5(4Z,7Z,10Z,13Z,16Z)/18:0/18:0/18:1(9Z)) (SMP0238917)

Organism: Homo sapiens
Category: Metabolite Pathway / Metabolic

Description:
Cardiolipin (CL) is an important component of the inner mitochondrial membrane where it constitutes about 20% of the total lipid composition. It is essential for the optimal function of numerous enzymes that are involved in mitochondrial energy metabolism (Wikipedia). Cardiolipin biosynthesis occurs mainly in the mitochondria, but there also exists an alternative synthesis route for CDP-diacylglycerol that takes place in the endoplasmic reticulum. This second route may supplement this pathway. All membrane-localized enzymes are coloured dark green in the image. First, dihydroxyacetone phosphate (or glycerone phosphate) from glycolysis is used by the cytosolic enzyme glycerol-3-phosphate dehydrogenase [NAD(+)] to synthesize sn-glycerol 3-phosphate. Second, the mitochondrial outer membrane enzyme glycerol-3-phosphate acyltransferase esterifies an acyl-group to the sn-1 position of sn-glycerol 3-phosphate to form 1-acyl-sn-glycerol 3-phosphate (lysophosphatidic acid or LPA). Third, the enzyme 1-acyl-sn-glycerol-3-phosphate acyltransferase converts LPA into phosphatidic acid (PA or 1,2-diacyl-sn-glycerol 3-phosphate) by esterifying an acyl-group to the sn-2 position of the glycerol backbone. PA is then transferred to the inner mitochondrial membrane to continue cardiolipin synthesis. Fourth, magnesium-dependent phosphatidate cytidylyltransferase catalyzes the conversion of PA into CDP-diacylglycerol. Fifth, CDP-diacylglycerol--glycerol-3-phosphate 3-phosphatidyltransferase synthesizes phosphatidylglycerophosphate (PGP). Sixth, phosphatidylglycerophosphatase and protein-tyrosine phosphatase dephosphorylates PGP to form phosphatidylglycerol (PG). Last, cardiolipin synthase catalyzes the synthesis of cardiolipin by transferring a phosphatidyl group from a second CDP-diacylglycerol to PG. It requires a divalent metal cation cofactor.

Proteins:
Glycerol-3-phosphate dehydrogenase [NAD(+)], cytoplasmic (GPD1, P21695); 1-Acyl-sn-glycerol-3-phosphate acyltransferase epsilon (AGPAT5, Q9NUQ2); Phosphatidate cytidylyltransferase 2 (CDS2, O95674); CDP-diacylglycerol--glycerol-3-phosphate 3-phosphatidyltransferase, mitochondrial (PGS1, Q32NB8); Phosphatidylglycerophosphatase and protein-tyrosine phosphatase 1 (PTPMT1, Q8WUK0); Cardiolipin synthase (CRLS1, Q9UJA2); Glycerol-3-phosphate acyltransferase

Genes in the diagram:
GPAM

Metabolites:
CDP-DG(18:0/18:1(9Z)); CDP-DG(22:5(4Z,7Z,10Z,13Z,16Z)/18:0); Coenzyme A; Cytidine monophosphate; Cytidine triphosphate; Dihydroxyacetone phosphate; Glycerol 3-phosphate; Hydrogen Ion; LysoPA(22:5(4Z,7Z,10Z,13Z,16Z)/0:0); NAD; NADH; Osbondoyl-CoA; PA(22:5(4Z,7Z,10Z,13Z,16Z)/18:0); PG(16:0/16:0); PGP(22:5(4Z,7Z,10Z,13Z,16Z)/18:0); Phosphate; Pyrophosphate; Stearoyl-CoA; Water

Reactions among these elements:
1. Dihydroxyacetone phosphate + NADH => Glycerol 3-phosphate + NAD; catalysed by Glycerol-3-phosphate dehydrogenase [NAD(+)], cytoplasmic (GPD1)
2. Osbondoyl-CoA + Glycerol 3-phosphate => Coenzyme A + LysoPA(22:5(4Z,7Z,10Z,13Z,16Z)/0:0); catalysed by Glycerol-3-phosphate acyltransferase (GPAM)
3. LysoPA(22:5(4Z,7Z,10Z,13Z,16Z)/0:0) + Stearoyl-CoA => PA(22:5(4Z,7Z,10Z,13Z,16Z)/18:0) + Coenzyme A; catalysed by 1-Acyl-sn-glycerol-3-phosphate acyltransferase epsilon (AGPAT5)
4. Cytidine triphosphate + PA(22:5(4Z,7Z,10Z,13Z,16Z)/18:0) => Pyrophosphate + CDP-DG(22:5(4Z,7Z,10Z,13Z,16Z)/18:0); catalysed by Phosphatidate cytidylyltransferase 2 (CDS2)
5. CDP-DG(22:5(4Z,7Z,10Z,13Z,16Z)/18:0) + Glycerol 3-phosphate => PGP(22:5(4Z,7Z,10Z,13Z,16Z)/18:0) + Cytidine monophosphate; catalysed by CDP-diacylglycerol--glycerol-3-phosphate 3-phosphatidyltransferase, mitochondrial (PGS1)

References:
PMID 16678169, PMID 21173190, PMID 22409430, PMID 18238778, PMID 24549054, PMID 7772607, PMID 14702039, PMID 17974005